# Arginine and proline metabolism - Helicobacter pylori XZ274
KEGG pathway hey00330
Organism: Helicobacter pylori XZ274 (Prokaryotes > Bacteria > Campylobacterota > Helicobacter)
Genes are placed on KEGG's reference pathway by orthology. The organism may not use every step.
Class: Metabolism > Amino acid metabolism

Proline degradation, proline => glutamate (module M00970, complete in this genome):
(1) L-Proline => (S)-1-Pyrroline-5-carboxylate. L-Proline + Quinone <=> (S)-1-Pyrroline-5-carboxylate + Hydroquinone (R01253, EC 1.5.5.2). Catalysed by RHH-type transcriptional regulator, proline utilization regulon repressor / proline dehydrogenase / delta 1-pyrroline-5-carboxylate dehydrogenase: MWE_0084.
(2) (S)-1-Pyrroline-5-carboxylate <=> L-Glutamate 5-semialdehyde. L-Glutamate 5-semialdehyde <=> (S)-1-Pyrroline-5-carboxylate + H2O (R03314). Non-enzymatic.
(3) L-Glutamate 5-semialdehyde => L-Glutamate. L-Glutamate 5-semialdehyde + NADP+ + H2O <=> L-Glutamate + NADPH + H+ (R13148, EC 1.2.1.88). Catalysed by RHH-type transcriptional regulator, proline utilization regulon repressor / proline dehydrogenase / delta 1-pyrroline-5-carboxylate dehydrogenase: MWE_0084.

Polyamine biosynthesis, arginine => agmatine => putrescine => spermidine (module M00133, partly present):
(1) L-Arginine => Agmatine. L-Arginine <=> Agmatine + CO2 (R00566, EC 4.1.1.19). Catalysed by arginine decarboxylase: MWE_1200.
(2) Agmatine => Putrescine. Reaction R01157. No gene is listed for this step.
(3) New starting compound: S-Adenosyl-L-methionine => S-Adenosylmethioninamine. Reaction R00178. No gene is listed for this step.
(4) S-Adenosylmethioninamine + Putrescine => Spermidine. S-Adenosylmethioninamine + Putrescine <=> 5'-Methylthioadenosine + Spermidine (R01920, EC 2.5.1.16). Catalysed by spermidine synthase: speE (MWE_0606).

Further reactions:
  (S)-1-Pyrroline-5-carboxylate <=> L-Proline. L-Proline + NADP+ <=> (S)-1-Pyrroline-5-carboxylate + NADPH + H+ (R01251, EC 1.5.1.2). Catalysed by pyrroline-5-carboxylate reductase: MWE_1346.
  (S)-1-Pyrroline-5-carboxylate <=> L-Proline. L-Proline + NAD+ <=> (S)-1-Pyrroline-5-carboxylate + NADH + H+ (R01248, EC 1.5.1.2). Catalysed by pyrroline-5-carboxylate reductase: MWE_1346.
  L-Arginine => L-Ornithine. L-Arginine + H2O <=> L-Ornithine + Urea (R00551, EC 3.5.3.1). Catalysed by arginase: rocF (MWE_1729).
  4-Guanidinobutanamide => 4-Guanidinobutanoate. 4-Guanidinobutanamide + H2O <=> 4-Guanidinobutanoate + Ammonia (R03180, EC 3.5.1.4). Catalysed by amidase: amiE (MWE_0374).
  Agmatine => N-Carbamoylputrescine. Agmatine + H2O <=> N-Carbamoylputrescine + Ammonia (R01416, EC 3.5.3.12). Catalysed by agmatine deiminase: MWE_1550.
  N-Carbamoylputrescine => Putrescine. N-Carbamoylputrescine + H2O <=> Putrescine + CO2 + Ammonia (R01152, EC 3.5.1.53). Catalysed by N-carbamoylputrescine amidase: MWE_0735.
  Agmatine => N1-[(S)-3-amino-3-carboxypropyl]agmatine. N1-[(S)-3-amino-3-carboxypropyl]agmatine + NADP+ + H2O <=> Agmatine + L-Aspartate 4-semialdehyde + NADPH + H+ (R13291, EC 1.5.1.55). Catalysed by carboxyaminopropylagmatine dehydrogenase: MWE_1695.
  N1-[(S)-3-amino-3-carboxypropyl]agmatine => N1-(3-Aminopropyl)agmatine. N1-[(S)-3-amino-3-carboxypropyl]agmatine <=> N1-(3-Aminopropyl)agmatine + CO2 (R13284, EC 4.1.1.127). Catalysed by carboxyaminopropylagmatine decarboxylase: MWE_0024.
  L-Glutamate 5-semialdehyde => L-Glutamate. L-Glutamate 5-semialdehyde + NAD+ + H2O <=> L-Glutamate + NADH + H+ (R00245, EC 1.2.1.88). Catalysed by RHH-type transcriptional regulator, proline utilization regulon repressor / proline dehydrogenase / delta 1-pyrroline-5-carboxylate dehydrogenase: MWE_0084.
  (S)-1-Pyrroline-5-carboxylate => L-Glutamate. (S)-1-Pyrroline-5-carboxylate + NAD+ + 2 H2O <=> L-Glutamate + NADH + H+ (R00707, EC 1.2.1.88). Catalysed by RHH-type transcriptional regulator, proline utilization regulon repressor / proline dehydrogenase / delta 1-pyrroline-5-carboxylate dehydrogenase: MWE_0084.
  L-1-Pyrroline-3-hydroxy-5-carboxylate => Hydroxyproline. Hydroxyproline + NAD+ <=> L-1-Pyrroline-3-hydroxy-5-carboxylate + NADH + H+ (R03291, EC 1.5.1.2). Catalysed by pyrroline-5-carboxylate reductase: MWE_1346.
  L-1-Pyrroline-3-hydroxy-5-carboxylate => Hydroxyproline. Hydroxyproline + NADP+ <=> L-1-Pyrroline-3-hydroxy-5-carboxylate + NADPH + H+ (R03293, EC 1.5.1.2). Catalysed by pyrroline-5-carboxylate reductase: MWE_1346.
  L-4-Hydroxyglutamate semialdehyde => L-erythro-4-Hydroxyglutamate. L-erythro-4-Hydroxyglutamate + NADH + H+ <=> L-4-Hydroxyglutamate semialdehyde + NAD+ + H2O (R05051, EC 1.2.1.88). Catalysed by RHH-type transcriptional regulator, proline utilization regulon repressor / proline dehydrogenase / delta 1-pyrroline-5-carboxylate dehydrogenase: MWE_0084.
  L-erythro-4-Hydroxyglutamate => (4R)-4-Hydroxy-2-oxoglutarate. L-erythro-4-Hydroxyglutamate + 2-Oxoglutarate <=> (4R)-4-Hydroxy-2-oxoglutarate + L-Glutamate (R05052, EC 2.6.1.1). Catalysed by aspartate aminotransferase: MWE_0835.
  L-1-Pyrroline-3-hydroxy-5-carboxylate => L-erythro-4-Hydroxyglutamate. L-1-Pyrroline-3-hydroxy-5-carboxylate + NAD+ + 2 H2O <=> L-erythro-4-Hydroxyglutamate + NADH + H+ (R04444, EC 1.2.1.88). Catalysed by RHH-type transcriptional regulator, proline utilization regulon repressor / proline dehydrogenase / delta 1-pyrroline-5-carboxylate dehydrogenase: MWE_0084.
  L-1-Pyrroline-3-hydroxy-5-carboxylate => L-erythro-4-Hydroxyglutamate. L-1-Pyrroline-3-hydroxy-5-carboxylate + NADP+ + 2 H2O <=> L-erythro-4-Hydroxyglutamate + NADPH + H+ (R04445, EC 1.2.1.88). Catalysed by RHH-type transcriptional regulator, proline utilization regulon repressor / proline dehydrogenase / delta 1-pyrroline-5-carboxylate dehydrogenase: MWE_0084.

Modules complete in this genome:
  Proline degradation, proline => glutamate (M00970)
